Path2Models BMID000000140859: Pantothenate and CoA biosynthesis
Organism: Tannerella forsythia (strain ATCC 43037 / JCM 10827 / FDC 338)
15 reactions and 17 genes.
The model assigns no subsystems; reactions are grouped by the KEGG pathway of their KEGG reaction, so a group may be only a fragment of its pathway. Arrows are two-way because the pipeline did not curate directions.

1. L-Valine:2-oxoglutarate aminotransferase (MNXR32586_i), EC 2.6.1.42, 2.6.1.6
   3-methyl-2-oxobutanoate + L-glutamate <-> L-valine zwitterion + 2-oxoglutarate  (intracellular)
   Genes: BFO_RS12925 or MetaCyc_GHRQ_2976_MONOMER

2. L-aspartate 1-carboxy-lyase (beta-alanine-forming) (MNXR855_i), EC 4.1.1.11, 4.1.1.15
   H(+) + L-aspartate(1-) <-> CO(2) + beta-alanine zwitterion  (intracellular)
   Genes: panD or MetaCyc_GHRQ_317_MONOMER

3. (R)-Pantoate:beta-alanine ligase (AMP-forming) (MNXR4088_i), EC 6.3.2.1
   H(+) + diphosphate(3-) + AMP + (R)-pantothenate <-> beta-alanine zwitterion + ATP + (R)-pantoate  (intracellular)
   Genes: panC or MetaCyc_GHRQ_318_MONOMER

4. Pantothenate amidohydrolase (MNXR6078_i), EC 3.5.1.22
   H2O + (R)-pantothenate <-> beta-alanine zwitterion + (R)-pantoate  (intracellular)
   Genes: panC

5. (R)-Pantoate:NADP+ 2-oxidoreductase (MNXR1788_i), EC 1.1.1.169
   H(+) + NADPH + 2-dehydropantoate <-> NADP(+) + (R)-pantoate  (intracellular)
   Genes: BFO_RS00605

6. N-[(R)-4'-Phosphopantothenoyl]-L-cysteine carboxy-lyase (MNXR4382_i), EC 4.1.1.36
   H(+) + N-[(R)-4-phosphonatopantothenoyl]-L-cysteinate <-> CO(2) + D-pantetheine 4'-phosphate  (intracellular)
   Genes: coaBC or MetaCyc_GHRQ_2384_MONOMER

7. ATP:pantothenate 4'-phosphotransferase (MNXR5843_i), EC 2.7.1.33, 2.7.1.34
   H(+) + D-pantetheine 4'-phosphate + ADP <-> pantetheine + ATP  (intracellular)
   Genes: coaA

8. ATP:pantetheine-4'-phosphate adenylyltransferase (MNXR4514_i), EC 2.7.7.3
   H(+) + ATP + D-pantetheine 4'-phosphate <-> diphosphate(3-) + 3'-dephospho-CoA(2-)  (intracellular)
   Genes: coaD or MetaCyc_GHRQ_1079_MONOMER

9. ATP:dephospho-CoA 3'-phosphotransferase (MNXR1772_i), EC 2.7.1.24
   H(+) + CoA + ADP <-> ATP + 3'-dephospho-CoA(2-)  (intracellular)
   Genes: coaE or MetaCyc_GHRQ_178_MONOMER

10. Dephospho-CoA nucleotidohydrolase (MNXR1773_i), EC 3.6.1.9
   H2O + 3'-dephospho-CoA(2-) <-> 2 H(+) + AMP + D-pantetheine 4'-phosphate  (intracellular)
   Genes: coaD

11. (R)-4'-Phosphopantothenate:L-cysteine ligase (MNXR4401_i), EC 6.3.2.5
   H(+) + diphosphate(3-) + AMP + N-[(R)-4-phosphonatopantothenoyl]-L-cysteinate <-> ATP + (R)-4'-phosphopantothenate + L-cysteine zwitterion  (intracellular)
   Genes: coaBC

12. (R)-4'-Phosphopantothenate:L-cysteine ligase (MNXR4400_i), EC 6.3.2.5
   (R)-4'-phosphopantothenate + L-cysteine zwitterion + CTP(3-) <-> H(+) + diphosphate(3-) + CMP + N-[(R)-4-phosphonatopantothenoyl]-L-cysteinate  (intracellular)
   Genes: coaBC or MetaCyc_GHRQ_2384_MONOMER

13. ATP:pantothenate 4'-phosphotransferase (MNXR15661_i), EC 2.7.1.33
   H(+) + N-[(R)-4-phosphonatopantothenoyl]-L-cysteinate + ADP <-> ATP + N-[(R)-pantothenoyl]-L-cysteinate  (intracellular)
   Genes: coaA

14. ATP:pantothenate 4'-phosphotransferase (MNXR4362_i), EC 2.7.1.33
   H(+) + (R)-4'-phosphopantothenate + ADP <-> ATP + (R)-pantothenate  (intracellular)
   Genes: coaA or MetaCyc_GHRQ_2253_MONOMER

15. 5,10-Methylenetetrahydrofolate:3-methyl-2-oxobutanoate hydroxymethyltransferase (MNXR3626_i), EC 2.1.2.11
   (6R)-5,10-methylenetetrahydrofolate + H2O + 3-methyl-2-oxobutanoate <-> (6S)-5,6,7,8-tetrahydrofolate + 2-dehydropantoate  (intracellular)
   Genes: panB or MetaCyc_GHRQ_220_MONOMER

Genes: BFO_RS12925, MetaCyc_GHRQ_2976_MONOMER, panC, MetaCyc_GHRQ_318_MONOMER, panD, MetaCyc_GHRQ_317_MONOMER, coaE, MetaCyc_GHRQ_178_MONOMER, coaA, coaBC, MetaCyc_GHRQ_2384_MONOMER, MetaCyc_GHRQ_2253_MONOMER, BFO_RS00605, panB, MetaCyc_GHRQ_220_MONOMER, coaD, MetaCyc_GHRQ_1079_MONOMER